SRR9222129.asm1 (Gibbons-Lab/2021_microbiome_course_data): Glyoxylate and dicarboxylate metabolism
Organism: an organism or community that the file does not name
4 reactions and 3 genes.
The model file names no subsystems; reactions are grouped by the subsystem or pathway that their identifiers have in BiGG, VMH, KEGG or MetaCyc, so a group may be only a fragment of its pathway.

1. 2-dehydro-3-deoxy-phosphogluconate aldolase, EC 4.1.3.16, 4.1.3.42
   4 Hydroxy 2 oxoglutarate <-> Glyoxylate + Pyruvate  (cytosol)

2. Glyoxylate oxidase
   Glyoxylate + H2O + NAD+ -> 2 H+ + NADH + Oxalate  (cytosol)
   Genes: k141_80_2

3. Glycolate oxidase, EC 1.1.3.15
   Glycolate + O2 -> Glyoxylate + Hydrogen peroxide  (cytosol)

4. (3R)-3-Hydroxybutanoyl-CoA hydro-lyase, EC 4.2.1.55
   (R)-3-Hydroxybutyryl-CoA <-> Crotonoyl-CoA + H2O  (cytosol)
   Genes: k141_44_68 or k141_44_69